A KEGG organism pathway
Organism: Rippkaea orientalis PCC 8801 (Prokaryotes > Bacteria > Cyanobacteriota > Rippkaea)
Genes are placed on KEGG's reference pathway by orthology. The organism may not use every step.

## Reaction sequence 1
1. Sulfate => Adenylyl sulfate. ATP + Sulfate <=> Diphosphate + Adenylyl sulfate (R00529, EC 2.7.7.4). Catalysed by sulfate adenylyltransferase: PCC8801_0556.
2. Adenylyl sulfate => 3'-Phosphoadenylyl sulfate. ATP + Adenylyl sulfate <=> ADP + 3'-Phosphoadenylyl sulfate (R00509, EC 2.7.1.25). Catalysed by adenylylsulfate kinase: PCC8801_3998.
3. 3'-Phosphoadenylyl sulfate => Sulfite. Thioredoxin + 3'-Phosphoadenylyl sulfate <=> Thioredoxin disulfide + Sulfite + Adenosine 3',5'-bisphosphate (R02021, EC 1.8.4.8). Catalysed by phosphoadenosine phosphosulfate reductase: PCC8801_0262.
4. Sulfite => Hydrogen sulfide. Hydrogen sulfide + 6 Oxidized ferredoxin + 3 H2O <=> Sulfite + 6 Reduced ferredoxin + 6 H+ (R00859, EC 1.8.7.1). Catalysed by sulfite reductase (ferredoxin): PCC8801_1640.

## Further reactions
* Hydrogen sulfide => L-Cysteine. O-Acetyl-L-serine + Hydrogen sulfide <=> L-Cysteine + Acetate (R00897, EC 2.5.1.47). Catalysed by cysteine synthase: PCC8801_0433, PCC8801_2094.

Name of this pathway: Sulfur cycle - Rippkaea orientalis PCC 8801
KEGG pathway cyp01320
Class: Pathway map

Sulfur is one of the six most common chemical elements CHNOPS that constitute living organisms. This map shows a biogeochemical cycle of sulfur compounds and how different microorganisms are responsible for chemical transformations under different environments including atmospheric, hydrospheric and lithospheric environments. Details of chemical reactions and responsible enzymes are shown in map00920 for Sulfur metabolism. Here chemical transformations are represented by KEGG modules, including sulfur reduction from elemental sulfur to hydrogen sulfide by sulfur-reducing bacteria and archaea, sulfide oxidation from hydrogen sulfide to elemental sulfur by sulfur-oxidizing phototrophs, sulfur oxidataion from thiosulfate to sulfate by sulfur-oxidizing chemotrophs, dissimilatory sulfate reduction by sulfate-reducing bacteria and archaea, and assimilatory sulfate reduction by both prokaryotes and eukaryotes excluding animals.

## Modules complete in this genome
* Cysteine biosynthesis, serine => cysteine (M00021)
* Assimilatory sulfate reduction, sulfate => H2S (M00176)
